One subsystem of Lactobacillus rhamnosus strain 389_LRHA (Tjmoutinho/Lactobacillus), a genome-scale metabolic model of Lacticaseibacillus rhamnosus: 4 reactions and 4 genes.
The model file names no subsystems; reactions are grouped by the subsystem or pathway that their identifiers have in BiGG, VMH, KEGG or MetaCyc, so a group may be only a fragment of its pathway.

1. rxn04779, EC 3.5.4.-
   H2O + H+ + Cyromazine ⇌ NH3 + N-Cyclopropylammeline  (cytosol)
   Genes: 47715__SBML_DOTgSBML_DOT__peg_._3321 or 47715__SBML_DOTgSBML_DOT__peg_._37

2. rxn04780, EC 3.5.4.-
   H2O + H+ + N-Cyclopropylammeline ⇌ NH3 + N-Cyclopropylammelide  (cytosol)
   Genes: 47715__SBML_DOTgSBML_DOT__peg_._3321 or 47715__SBML_DOTgSBML_DOT__peg_._37

3. rxn04781, EC 3.5.4.-
   H2O + H+ + N-Cyclopropylammelide ⇌ Cyanuric acid + Cyclopropylamine  (cytosol)
   Genes: 47715__SBML_DOTgSBML_DOT__peg_._3321 or 47715__SBML_DOTgSBML_DOT__peg_._37

4. biuret amidohydrolase, EC 3.5.1.84
   H2O + Biuret ⇌ NH3 + Allophanate  (cytosol)
   Genes: 47715__SBML_DOTgSBML_DOT__peg_._126 or 47715__SBML_DOTgSBML_DOT__peg_._5867

Genes: 47715__SBML_DOTgSBML_DOT__peg_._3321, 47715__SBML_DOTgSBML_DOT__peg_._37, 47715__SBML_DOTgSBML_DOT__peg_._126, 47715__SBML_DOTgSBML_DOT__peg_._5867

Subsystem: Atrazine degradation